One subsystem of AGORA2 Bifidobacterium breve HPH0326, a genome-scale metabolic model of Bifidobacterium breve HPH0326, version 2.01: 4 reactions and 5 genes.

1. L-arabinitol:NADP oxidoreductase, EC 1.1.1.21
   L-arabinitol + NADP+ <=> L-arabinose + H+ + NADPH  (cytosol)
   Genes: 6666666.58908.peg.978 or 6666666.58908.peg.788

2. L-ribulose-5-phosphate 3-epimerase, EC 5.1.3.22, 5.-.-.-
   L-Ribulose 5-phosphate <=> L-Xylulose 5-phosphate  (cytosol)
   Genes: 1203540.3.1720_38.peg or 1203540.3.873_38.peg

3. L-ribulose-phosphate 4-epimerase, EC 5.1.3.4
   L-Ribulose 5-phosphate <=> D-xylulose 5-phosphate(2-)  (cytosol)
   Genes: 6666666.58908.peg.498

4. xylose isomerase, EC 5.3.1.5
   aldehydo-D-xylose <=> D-xylulose  (cytosol)

Subsystem: Pentose and glucuronate interconversions